# Carbon fixation pathways in prokaryotes - Mycoplasmopsis fermentans PG18
KEGG pathway mfp00720
Organism: Mycoplasmopsis fermentans PG18 (Prokaryotes > Bacteria > Mycoplasmatota > Mycoplasmopsis)
Genes are placed on KEGG's reference pathway by orthology. The organism may not use every step.
Class: Metabolism > Energy metabolism

Phosphate acetyltransferase-acetate kinase pathway, acetyl-CoA => acetate (module M00579, complete in this genome)
(1) Acetyl-CoA <=> Acetyl phosphate. Acetyl-CoA + Orthophosphate <=> CoA + Acetyl phosphate (R00230, EC 2.3.1.8). Catalysed by phosphate acetyltransferase: MBIO_0238.
(2) Acetyl phosphate <=> Acetate. ATP + Acetate <=> ADP + Acetyl phosphate (R00315, EC 2.7.2.1). Catalysed by acetate kinase: MBIO_0237.

Further reactions
  10-Formyltetrahydrofolate => 5,10-Methenyltetrahydrofolate. 5,10-Methenyltetrahydrofolate + H2O <=> 10-Formyltetrahydrofolate + H+ (R01655, EC 3.5.4.9). Catalysed by methylenetetrahydrofolate dehydrogenase (NADP+) / methenyltetrahydrofolate cyclohydrolase: MBIO_0242.
  5,10-Methenyltetrahydrofolate => 5,10-Methylenetetrahydrofolate. 5,10-Methylenetetrahydrofolate + NADP+ <=> 5,10-Methenyltetrahydrofolate + NADPH (R01220, EC 1.5.1.5). Catalysed by methylenetetrahydrofolate dehydrogenase (NADP+) / methenyltetrahydrofolate cyclohydrolase: MBIO_0242.

Modules complete in this genome
  Phosphate acetyltransferase-acetate kinase pathway, acetyl-CoA => acetate (M00579)
